One subsystem of 291112.3 (emmamglass/ProbioticsAndWomensHealth), a genome-scale metabolic model of Photorhabdus asymbiotica: 16 reactions and 25 genes.
The model file names no subsystems; reactions are grouped by the subsystem or pathway that their identifiers have in BiGG, VMH, KEGG or MetaCyc, so a group may be only a fragment of its pathway.
The model names genes by KEGG entries, such as pay:PAU_00858. These are probably homologs, not this organism's own genes.

1. Glyoxalase Ii, EC 3.1.2.6
   (R)-S-Lactoylglutathione + H2O <-> GSH + D-Lactate + H+  (cytosol)
   Genes: pay:PAU_00858 or sli:Slin_6932 or roc:HF520_14930 or mhc:MARHY1751 or pay:PAU_02767

2. (R)-S-Lactoylglutathione methylglyoxal-lyase (isomerizing), EC 4.4.1.5
   (R)-S-Lactoylglutathione <-> 2-Oxopropanal + GSH  (cytosol)
   Genes: nga:Ngar_c35390 or ppi:YSA_06744 or pay:PAU_01932

3. D-Lactaldehyde Dehydrogenase, EC 1.1.1.21, 1.1.1.78, 1.1.1.79
   D-Lactaldehyde + NAD <-> NADH + H+ + 2-Oxopropanal  (cytosol)
   Genes: pay:PAU_02507

4. D-Lactate Dehydrogenase, EC 1.1.1.28
   NAD + D-Lactate <-> NADH + Pyruvate + H+  (cytosol)
   Genes: pay:PAU_01690 or pay:PAU_02421

5. 'malic' enzyme, EC 1.1.1.38, 1.1.1.39
   L-Malate + NAD <-> NADH + CO2 + Pyruvate  (cytosol)
   Genes: pay:PAU_02896

6. Pyruvate Formate Lyase, EC 2.3.1.54
   CoA + Pyruvate <-> Acetyl-CoA + Formate  (cytosol)
   Genes: pay:PAU_02837

7. Acetyl Adenylate:Coa Acetyltransferase, EC 6.2.1.1
   CoA + Acetyl adenylate <-> AMP + Acetyl-CoA + H+  (cytosol)
   Genes: pay:PAU_00062 or lok:Loa_02491

8. Acetyl-CoA:propanoate CoA-transferase, EC 2.8.3.1
   Acetyl-CoA + Propionate <-> Acetate + Propionyl-CoA  (cytosol)
   Genes: vfl:AL536_00265

9. ATP:acetate adenylyltransferase, EC 6.2.1.1
   ATP + Acetate -> Acetyl adenylate + PPi  (cytosol)
   Genes: pay:PAU_00062 or lok:Loa_02491

10. Malate Synthase, EC 2.3.3.9, 4.1.3.2
   H2O + Acetyl-CoA + Glyoxalate -> CoA + H+ + L-Malate  (cytosol)
   Genes: pay:PAU_00416

11. Malate Dehydrogenase (Oxaloacetate Decarboxylating) (Nadp+), EC 1.1.1.40
   NADP + L-Malate <-> NADPH + CO2 + Pyruvate  (cytosol)
   Genes: pay:PAU_01820

12. NTP:pyruvate O2-phosphotransferase, EC 2.7.1.40
   NTP + Pyruvate <-> NDP + Phosphoenolpyruvate + H+  (cytosol)
   Genes: pay:PAU_01920 or pay:PAU_02458

13. Phosphoenolpyruvate Carboxylase, EC 4.1.1.31
   H2O + CO2 + Phosphoenolpyruvate <-> Phosphate + Oxaloacetate + H+  (cytosol)
   Genes: pay:PAU_04239

14. L-Lactate Dehydrogenase (Ferricytochrome), EC 1.1.2.3
   2 Cytochrome c3+ + L-Lactate <-> 2 Cytochrome c2+ + Pyruvate + 2 H+  (cytosol)
   Genes: spiu:SPICUR_03650

15. ATP:pyruvate, water phosphotransferase, EC 2.7.9.2
   H2O + ATP + Pyruvate -> Phosphate + AMP + Phosphoenolpyruvate + 3 H+  (cytosol)
   Genes: pay:PAU_01902 or cac:CA_C0801

16. Acylphosphatase, EC 3.6.1.7
   H2O + Acetylphosphate -> Phosphate + Acetate + H+  (cytosol)
   Genes: pay:PAU_02732

Subsystem: Pyruvate metabolism